Biotin metabolism in Escherichia coli W26
Subsystem of AGORA2 Escherichia coli W26, a genome-scale metabolic model of Escherichia coli W26, version 2.01. It holds 17 reactions and 9 genes.

reaction | equation | compartment | EC | gene rule | PMID
AOXSr: 8-amino-7-oxononanoate synthase | L-alanine + H+ + Pimeloyl-CoA <=> 8-Amino-7-oxononanoate + CO2 + CoA | cytosol | 2.3.1.47 | - | -
AMAOTr: adenosylmethionine-8-amino-7-oxononanoate transaminase | 8-Amino-7-oxononanoate + S-Adenosyl-L-methionine <=> S-Adenosyl-4-methylthio-2-oxobutanoate + 7,8-Diaminononanoate | cytosol | 2.6.1.62 | 1090926.6.3404.peg | -
DBTS: dethiobiotin synthase | ATP + CO2 + 7,8-Diaminononanoate => ADP + Dethiobiotin + 3 H+ + phosphate | cytosol | 6.3.3.3 | 1090926.6.3408.peg or 1090926.6.4348.peg | -
BTS4: Biotin synthase | S-Adenosyl-L-methionine + Dethiobiotin + Sulfur => Biotin + 5-Deoxyadenosine + H+ + L-methionine | cytosol | 2.8.1.6 | 1090926.6.3405.peg | -
BSORx: Biotin sulfoxide reductase | d-biotin d-sulfoxide + H+ + NADH => Biotin + H2O + NAD+ | cytosol | 1.-.-.- | ECW26_RS16410 | -
BSORy: Biotin sulfoxide reductase | d-biotin d-sulfoxide + H+ + NADPH => Biotin + H2O + NADP+ | cytosol | 1.-.-.- | ECW26_RS16410 | -
BTNCLi: biotin-carboxyl-carrier-protein:carbon-dioxide ligase (ADP-forming) | Holocarboxylase (biotin covalent bound to Lys residue of apoC) + ATP + Bicarbonate => ADP + Carboxybiotin-carboxyl-carrier protein + H+ + phosphate | cytosol | - | unknown gene and ECW26_RS18310 and ECW26_RS15155 and ECW26_RS15150 | -
MALCOAMT: Malonyl-CoA methyltransferase BioC | S-Adenosyl-L-methionine + Malonyl-CoA => S-Adenosyl-L-homocysteine + Malonyl-CoA methyl ester | cytosol | 2.1.1.197 | - | -
MALCOACD: Malonyl-CoA condensation catalyzed by FabH | H+ + Malonyl-[acyl-carrier protein] + Malonyl-CoA methyl ester => 3-ketoglutaryl-ACP methyl ester + CO2 + CoA | cytosol | - | - | -
3OAACPR1: 3-ketoacyl-ACP-reductase (FabG) | 3-ketoglutaryl-ACP methyl ester + H+ + NADPH => 3-hydroxyglutaryl-ACP methyl ester + NADP+ | cytosol | - | - | -
3HACPR1: 3-hydroxyacyl-ACP-dehydratase (FabZ) | 3-hydroxyglutaryl-ACP methyl ester => Enoylglutaryl-ACP methyl ester + H2O | cytosol | - | - | -
EACPR1: Enoyl-ACP-reductase (FabI) | Enoylglutaryl-ACP methyl ester + H+ + NADPH => Glutaryl-ACP methyl ester + NADP+ | cytosol | - | - | -
GACPCD: Glutaryl-ACP condensation catalyzed by FabB or FabF | Glutaryl-ACP methyl ester + H+ + Malonyl-[acyl-carrier protein] => 3-ketopimeloyl-ACP methyl ester + acyl carrier protein + CO2 | cytosol | - | - | -
3OAACPR2: 3-ketoacyl-ACP-reductase (FabG) | 3-ketopimeloyl-ACP methyl ester + H+ + NADPH => 3-hydroxypimeloyl-ACP methyl ester + NADP+ | cytosol | - | - | -
3HACPR2: 3-hydroxyacyl-ACP-dehydratase (FabZ) | 3-hydroxypimeloyl-ACP methyl ester => Enoylpimeloyl-ACP methyl ester + H2O | cytosol | - | - | -
EACPR2: Enoyl-ACP-reductase (FabI) | Enoylpimeloyl-ACP methyl ester + H+ + NADPH => NADP+ + Pimeloyl-ACP methyl ester | cytosol | - | - | -
PMACPME: Cleavage of ester from pimeloyl-ACP methyl ester (BioH) | H2O + Pimeloyl-ACP methyl ester => H+ + methanol + Pimeloyl-ACP | cytosol | 3.1.1.85 | 1090926.6.1230_4.peg | -

Genes: 1090926.6.3404.peg, ECW26_RS16410, ECW26_RS18310, ECW26_RS15155, ECW26_RS15150, 1090926.6.3405.peg, 1090926.6.3408.peg, 1090926.6.4348.peg, 1090926.6.1230_4.peg